16bestgem Ectocarpus sp6 SP: NADH repair (prokaryotes)
Organism: Ectocarpus
3 reactions and 5 genes.

1. RXN-12753
   NADH + H2O -> (S)-NADHX  (cytosol)

2. RXN-12754
   NADH + H2O -> (R)-NADHX  (cytosol)

3. (6R)-6beta-hydroxy-1,4,5,6-tetrahydronicotinamide-adenine-dinucleotide 6-epimerase
   (R)-NADHX -> (S)-NADHX  (cytosol)
   Genes: (Ecto_sp6_S_contig97_18730_1) or (Ecto_sp6_S_contig7_15995_1) or (Ecto_sp6_S_contig7_15995_1 and Ecto_sp6_S_contig7_15994_1) or (Ecto_sp6_S_contig61_14929_1 and Ecto_sp6_S_contig41_11983_1) or (Ecto_sp6_S_contig7_15994_1) or (Ecto_sp6_S_contig61_14929_1)